AGORA2 Acinetobacter baumannii NIPH 60: Reactions with no subsystem
Organism: Acinetobacter baumannii NIPH 60
19 reactions and 6 genes.

1. ATP synthase (four protons for one ATP), periplasmatic
   ADP [cytosol] + 4 H+ [periplasm] + phosphate [cytosol] => ATP [cytosol] + H2O [cytosol] + 3 H+ [cytosol]

2. cytochrome oxidase bd (ubiquinol-8: 2 protons), periplasmatic
   2 H+ [cytosol] + 0.5 O2 [cytosol] + Ubiquinol-8 [cytosol] => H2O [cytosol] + 2 H+ [periplasm] + Ubiquinone-8 [cytosol]

3. FMNH2-dependent monooxygenase, EC 1.14.14.5
   Reduced FMN + Isethionic acid + O2 => FMN + glycolaldehyde + H2O + H+ + Sulfite  (cytosol)
   Genes: F961_RS22770
   MetaNetX MNXR82815

4. FMNH2-dependent monooxygenase (methanesulfonate), EC 1.14.14.34, 1.14.14.5, 1.14.14.
   Reduced FMN + methanesulfonate + O2 => formaldehyde + FMN + H2O + H+ + Sulfite  (cytosol)
   Genes: F961_RS22770
   MetaNetX MNXR82816

5. FMNH2-dependent monooxygenase (ethanesulfonate)
   ethanesulfonate + Reduced FMN + O2 => Acetaldehyde + FMN + H2O + H+ + Sulfite  (cytosol)
   Genes: F961_RS22770
   MetaNetX MNXR82817

6. FMNH2-dependent monooxygenase (butanesulfonate), EC 1.14.14.5
   butanesulfonate + Reduced FMN + O2 => Butanal + FMN + H2O + H+ + Sulfite  (cytosol)
   Genes: F961_RS22770
   MetaNetX MNXR82818

7. FMN-dependent monooxygenase (hexanesulfonate)
   Reduced FMN + hexanesulfonate + O2 => FMN + H2O + H+ + hexanal + Sulfite  (cytosol)
   Genes: F961_RS22770
   MetaNetX MNXR94327

8. FMNH2-dependent monooxygenase (sulfoacetate)
   Reduced FMN + O2 + sulfoacetate => FMN + glyoxylate + H2O + H+ + Sulfite  (cytosol)
   Genes: F961_RS22770
   MetaNetX MNXR82820

9. ferredoxin oxidoreductase, EC 1.18.1.2
   Reduced ferredoxin + NADP+ <=> Oxidized ferredoxin + H+ + NADPH  (cytosol)
   Genes: F961_RS10660 or F961_RS18545
   MetaNetX MNXR2293

10. hydrogenase (ubiquinone-8: 2 protons), periplasmatic
   Hydrogen [cytosol] + 2 H+ [cytosol] + Ubiquinone-8 [cytosol] => 2 H+ [periplasm] + Ubiquinol-8 [cytosol]

11. NADH dehydrogenase (ubiquinone-8 ), EC 1.6.5.3
   H+ + NADH + Ubiquinone-8 => NAD+ + Ubiquinol-8  (cytosol)
   Genes: F961_RS09670
   MetaNetX MNXR83430

12. NADH dehydrogenase (ubiquinone-8 & 3.5 protons), periplasmatic
   4.5 H+ [cytosol] + NADH [cytosol] + Ubiquinone-8 [cytosol] => 3.5 H+ [periplasm] + NAD+ [cytosol] + Ubiquinol-8 [cytosol]

13. NADH dehydrogenase (demethylmenaquinone-8 & 0 protons), EC 1.6.5.3
   2-Demethylmenaquinone 8 + H+ + NADH => 2-Demethylmenaquinol 8 + NAD+  (cytosol)
   Genes: F961_RS09670
   MetaNetX MNXR26765

14. nitrite Reductase (NADH), EC 1.7.1.15
   5 H+ + 3 NADH + Nitrite => 2 H2O + 3 NAD+ + Ammonium  (cytosol)
   Genes: 1217647.3.984_49.peg or 1217647.3.985_49.peg
   MetaNetX MNXR83471

15. Nitrite reductase (NADP), EC 1.7.1.4
   5 H+ + 3 NADPH + Nitrite => 2 H2O + 3 NADP+ + Ammonium  (cytosol)
   Genes: 1217647.3.984_49.peg or 1217647.3.985_49.peg
   MetaNetX MNXR83472

16. Cytochrome oxidase, proton pump (Menaquinol), periplasmatic
   4 H+ [cytosol] + Menaquinol 8 [cytosol] + 0.5 O2 [cytosol] => H2O [cytosol] + 4 H+ [periplasm] + Menaquinone 8 [cytosol]

17. NADH dehydrogenase (menaquinone-8 & 0 protons), EC 1.6.5.3
   H+ + Menaquinone 8 + NADH => Menaquinol 8 + NAD+  (cytosol)
   Genes: F961_RS09670
   MetaNetX MNXR83428

18. cytochrome oxidase bd (menaquinol-8: 2 protons), periplasmatic
   2 H+ [cytosol] + Menaquinol 8 [cytosol] + 0.5 O2 [cytosol] => H2O [cytosol] + 2 H+ [periplasm] + Menaquinone 8 [cytosol]

19. bio1
   0.0030965 10-Formyltetrahydrofolate + 0.0030965 2-Demethylmenaquinone 8 + 0.0030965 5-Methyltetrahydrofolate + 0.0030965 acyl carrier protein + 0.025011 Peptidoglycan polymer (n subunits) + 0.0030965 Adenosylcobalamin + 0.42793 L-alanine + 0.0030965 S-Adenosyl-L-methionine + 0.2467 L-arginine + 0.20083 L-asparagine + 0.20083 L-aspartate + 40.1102 ATP + 0.0030965 calcium(2+) + 0.0030965 Chloride + 0.010648 cardiolipin (tetraoctadecanoyl, n-C18:0) + 0.010648 cardiolipin (14-methyl-hexadecanoyl, anteiso-C17) + 0.010648 cardiolipin (15-methyl-hexadecanoyl, iso-C17) + 0.0030965 CoA + 0.0030965 Co2+ + 0.025011 core oligosaccharide lipid A + 0.084104 CTP + 0.0030965 Cu2+ + 0.076147 L-cysteine + 0.019323 dATP + 0.012722 dCTP + 0.012722 dGTP + DNA replication + 0.02504 dTDP-L-rhamnose + 0.019323 dTTP + 0.0030965 FAD + 0.0030965 Fe2+ + 0.0030965 Fe3+ + 0.21909 L-glutamine + 0.21909 L-glutamate + 0.50987 Glycine + 0.0030965 Reduced glutathione + 0.13541 GTP + 35.5403 H2O + 0.079264 L-histidine + 0.2418 L-isoleucine + 0.0030965 potassium + 0.02504 KDO(2)-lipid IV(A) with laurate + 0.37539 L-leucine + 0.28544 L-lysine + 0.1278 L-methionine + 0.0030965 magnesium + 0.0030965 Mn2+ + 0.0030965 Menaquinone 8 + 0.0030965 NAD+ + 0.0030965 NADP+ + 0.010648 phosphatidylethanolamine (dioctadecanoyl, n-C18:0) + 0.010648 Phosphatidylethanolamine (14-methyl-hexadecanoyl, anteiso-C17) + 0.010648 Phosphatidylethanolamine (15-methyl-hexadecanoyl, iso-C17) + 0.010648 Phosphatidylglycerol (dioctadecanoyl, n-C18:0) + 0.010648 Phosphatidylglycerol (14-methyl-hexadecanoyl, anteiso-C17) + 0.010648 Phosphatidylglycerol (15-methyl-hexadecanoyl, iso-C17) + 0.15452 L-phenylalanine + 0.0030965 Protoheme + 0.18435 L-proline + Protein biosynthesis + 0.0030965 Putrescine + 0.0030965 Pyridoxal 5-phosphate + 0.0030965 Ubiquinone-8 + 0.0030965 Riboflavin + RNA transcription + 0.17946 L-serine + 0.0030965 Siroheme + 0.0030965 sulfate + 0.0030965 Spermidine + 0.0030965 5,6,7,8-Tetrahydrofolate + 0.0030965 Thiamine diphosphate + 0.21107 L-threonine + 0.047202 L-tryptophan + 0.12068 L-tyrosine + 0.025011 Undecaprenyl diphosphate + 0.090832 UTP + 0.35223 L-valine + 0.0030965 Zinc => 0.025011 Peptidoglycan polymer (n-1 subunits) + 40 ADP + 0.0030965 apoprotein + Produced biomass + 0.0030965 Cobinamide + 0.0030965 5,6-Dimethylbenzimidazole + 40 H+ + 39.9969 phosphate + 0.48461 Diphosphate  (cytosol)